# Valine, leucine and isoleucine biosynthesis - Burkholderia pseudomallei A79A
KEGG pathway bpso00290
Organism: Burkholderia pseudomallei A79A (Prokaryotes > Bacteria > Betaproteobacteria > Burkholderia)
Derived from the reference map by orthology, which does not show that the pathway is active here.
Class: Metabolism > Amino acid metabolism

[Valine/isoleucine biosynthesis, pyruvate => valine / 2-oxobutanoate => isoleucine (module M00019, complete in this genome)]
(1) Pyruvate => (S)-2-Acetolactate. (S)-2-Acetolactate + CO2 <=> 2 Pyruvate (R00226, EC 2.2.1.6). Catalysed by acetolactate synthase I/II/III large subunit: X996_744, X996_5654, X996_4691, X996_4138, ilvB (X996_3021); acetolactate synthase I/III small subunit: ilvN (X996_3020).
(2) (S)-2-Acetolactate <=> 3-Hydroxy-3-methyl-2-oxobutanoic acid (R05071, EC 1.1.1.86). Catalysed by ketol-acid reductoisomerase: X996_4812, ilvC (X996_3019).
(3) 3-Hydroxy-3-methyl-2-oxobutanoic acid <=> (R)-2,3-Dihydroxy-3-methylbutanoate. (R)-2,3-Dihydroxy-3-methylbutanoate + NADP+ <=> 3-Hydroxy-3-methyl-2-oxobutanoic acid + NADPH + H+ (R04440, EC 1.1.1.86). Catalysed by ketol-acid reductoisomerase: X996_4812, ilvC.
- Alternative to steps 2-3: (S)-2-Acetolactate => (R)-2,3-Dihydroxy-3-methylbutanoate. (R)-2,3-Dihydroxy-3-methylbutanoate + NADP+ <=> (S)-2-Acetolactate + NADPH + H+ (R04439, EC 1.1.1.86). Catalysed by ketol-acid reductoisomerase: X996_4812, ilvC.
(4) (R)-2,3-Dihydroxy-3-methylbutanoate => 3-Methyl-2-oxobutanoic acid. (R)-2,3-Dihydroxy-3-methylbutanoate <=> 3-Methyl-2-oxobutanoic acid + H2O (R04441, EC 4.2.1.9). Catalysed by dihydroxy-acid dehydratase: ilvD (X996_3231).
(5) 3-Methyl-2-oxobutanoic acid => L-Valine. L-Valine + 2-Oxoglutarate <=> 3-Methyl-2-oxobutanoic acid + L-Glutamate (R01214, EC 2.6.1.42). Catalysed by branched-chain amino acid aminotransferase: ilvE (X996_3410), ilvE (X996_5726).
(6) New starting compound: 2-Oxobutanoate => (S)-2-Aceto-2-hydroxybutanoate. Pyruvate + 2-Oxobutanoate <=> (S)-2-Aceto-2-hydroxybutanoate + CO2 (R08648, EC 2.2.1.6). Catalysed by acetolactate synthase I/II/III large subunit: X996_744, X996_5654, X996_4691, X996_4138, ilvB; acetolactate synthase I/III small subunit: ilvN.
(7) (S)-2-Aceto-2-hydroxybutanoate <=> (R)-3-Hydroxy-3-methyl-2-oxopentanoate (R05069, EC 1.1.1.86). Catalysed by ketol-acid reductoisomerase: X996_4812, ilvC.
(8) (R)-3-Hydroxy-3-methyl-2-oxopentanoate <=> (R)-2,3-Dihydroxy-3-methylpentanoate. (R)-2,3-Dihydroxy-3-methylpentanoate + NADP+ <=> (R)-3-Hydroxy-3-methyl-2-oxopentanoate + NADPH + H+ (R05068, EC 1.1.1.86). Catalysed by ketol-acid reductoisomerase: X996_4812, ilvC.
(9) (R)-2,3-Dihydroxy-3-methylpentanoate => (S)-3-Methyl-2-oxopentanoic acid. (R)-2,3-Dihydroxy-3-methylpentanoate <=> (S)-3-Methyl-2-oxopentanoic acid + H2O (R05070, EC 4.2.1.9). Catalysed by dihydroxy-acid dehydratase: ilvD.
(10) (S)-3-Methyl-2-oxopentanoic acid => L-Isoleucine. L-Isoleucine + 2-Oxoglutarate <=> (S)-3-Methyl-2-oxopentanoic acid + L-Glutamate (R02199, EC 2.6.1.42). Catalysed by branched-chain amino acid aminotransferase: ilvE.

[Leucine biosynthesis, 2-oxoisovalerate => 2-oxoisocaproate (module M00432, complete in this genome)]
(1) 3-Methyl-2-oxobutanoic acid + Acetyl-CoA => alpha-Isopropylmalate. alpha-Isopropylmalate + CoA <=> Acetyl-CoA + 3-Methyl-2-oxobutanoic acid + H2O (R01213, EC 2.3.3.13). Catalysed by 2-isopropylmalate synthase: leuA (X996_168), leuA (X996_3016).
(2) alpha-Isopropylmalate <=> (2R,3S)-3-Isopropylmalate. alpha-Isopropylmalate <=> 2-Isopropylmaleate + H2O (R03968, EC 4.2.1.33). Catalysed by 3-isopropylmalate/(R)-2-methylmalate dehydratase large subunit: leuC (X996_5839); 3-isopropylmalate/(R)-2-methylmalate dehydratase small subunit: leuD (X996_5841). Then: (2R,3S)-3-Isopropylmalate <=> 2-Isopropylmaleate + H2O (R04001, EC 4.2.1.33). Catalysed by 3-isopropylmalate/(R)-2-methylmalate dehydratase large subunit: leuC; 3-isopropylmalate/(R)-2-methylmalate dehydratase small subunit: leuD.
(3) (2R,3S)-3-Isopropylmalate => 4-Methyl-2-oxopentanoate. (2R,3S)-3-Isopropylmalate + NAD+ <=> (2S)-2-Isopropyl-3-oxosuccinate + NADH + H+ (R04426, EC 1.1.1.85). Catalysed by 3-isopropylmalate dehydrogenase: leuB (X996_5842). Then: 4-Methyl-2-oxopentanoate + CO2 <=> (2S)-2-Isopropyl-3-oxosuccinate (R01652). Non-enzymatic.

[Isoleucine biosynthesis, pyruvate => 2-oxobutanoate (module M00535, partly present)]
(1) Pyruvate => (R)-2-Methylmalate. Reaction R07399. No gene is listed for this step.
(2) (R)-2-Methylmalate => 2-Methylmaleate. (R)-2-Methylmalate <=> 2-Methylmaleate + H2O (R03896, EC 4.2.1.35). Catalysed by 3-isopropylmalate/(R)-2-methylmalate dehydratase large subunit: leuC; 3-isopropylmalate/(R)-2-methylmalate dehydratase small subunit: leuD.
(3) 2-Methylmaleate => D-erythro-3-Methylmalate. 2-Methylmaleate + H2O <=> D-erythro-3-Methylmalate (R03898, EC 4.2.1.35). Catalysed by 3-isopropylmalate/(R)-2-methylmalate dehydratase large subunit: leuC; 3-isopropylmalate/(R)-2-methylmalate dehydratase small subunit: leuD.
(4) D-erythro-3-Methylmalate => 2-Oxobutanoate. 2-Oxobutanoate + CO2 + NADH + H+ <=> D-erythro-3-Methylmalate + NAD+ (R00994, EC 1.1.1.85). Catalysed by 3-isopropylmalate dehydrogenase: leuB.

[Further reactions]
- L-Threonine => 2-Oxobutanoate. L-Threonine <=> 2-Oxobutanoate + Ammonia (R00996, EC 4.3.1.19). Catalysed by threonine dehydratase: ilvA (X996_67), psdht (X996_2074), ilvA (X996_4485).
- 3-Methyl-2-oxobutanoic acid <=> L-Valine. L-Valine + Pyruvate <=> 3-Methyl-2-oxobutanoic acid + L-Alanine (R01215, EC 2.6.1.66). Catalysed by alanine-synthesizing transaminase: X996_2182.
- L-Leucine <=> 4-Methyl-2-oxopentanoate. L-Leucine + 2-Oxoglutarate <=> 4-Methyl-2-oxopentanoate + L-Glutamate (R01090, EC 2.6.1.42). Catalysed by branched-chain amino acid aminotransferase: ilvE.

[Modules complete in this genome]
- Valine/isoleucine biosynthesis, pyruvate => valine / 2-oxobutanoate => isoleucine (M00019)
- Isoleucine biosynthesis, threonine => 2-oxobutanoate => isoleucine (M00570)
- Leucine biosynthesis, 2-oxoisovalerate => 2-oxoisocaproate (M00432)
